One subsystem of GramPositive.modeltemplate (Tjmoutinho/Lactobacillus), a genome-scale metabolic model of Lactiplantibacillus plantarum WCFS1: 3 reactions and 2 genes.
The model file names no subsystems; reactions are grouped by the subsystem or pathway that their identifiers have in BiGG, VMH, KEGG or MetaCyc, so a group may be only a fragment of its pathway.

- H2O + Inositol 1-phosphate → Phosphate + L-Inositol in the cytosol. 1D-myo-Inositol 1-phosphate phosphohydrolase (EC 3.1.3.25), encoded by 220668_._9_._peg_._1817.
- H2O + Inositol 4-phosphate → Phosphate + L-Inositol in the cytosol. 1D-myo-Inositol 4-phosphate phosphohydrolase (EC 3.1.3.25), encoded by 220668_._9_._peg_._1817.
- 2-Inosose → H2O + DKDI in the cytosol. 2,4,6/3,5-Pentahydroxycyclohexanone hydro-lyase (EC 4.2.1.44), encoded by 220668_._9_._peg_._3011.

Subsystem: Inositol phosphate metabolism